Andres (Talon-Jost/SynCom): indole-3-acetate biosynthesis VI (bacteria)
Organism: an organism or community that the file does not name
3 reactions and 5 genes.

- 2-Oxoglutarate + L-Tryptophan <=> L-Glutamate + Indolepyruvate in the cytosol. L-Tryptophan:2-oxoglutarate aminotransferase (EC 2.6.1.1, 2.6.1.57, 2.6.1.27), encoded by gnl_DSMZ_unitig_0_quiver_consensus_1770582_1769404 or gnl_DSMZ_unitig_0_quiver_consensus_2192522_2191335 or gnl_DSMZ_unitig_0_quiver_consensus_2870166_2871335 or gnl_DSMZ_unitig_0_quiver_consensus_5785634_5786785. KEGG R00684; MetaNetX MNXR104947.
- 2-Oxoglutarate + 5-Hydroxy-L-tryptophan <=> L-Glutamate + 5-Hydroxyindolepyruvate in the cytosol. 5-Hydroxy-L-tryptophan:2-oxoglutarate aminotransferase (EC 2.6.1.1, 2.6.1.57, 2.6.1.27), encoded by gnl_DSMZ_unitig_0_quiver_consensus_1770582_1769404 or gnl_DSMZ_unitig_0_quiver_consensus_2192522_2191335 or gnl_DSMZ_unitig_0_quiver_consensus_2870166_2871335 or gnl_DSMZ_unitig_0_quiver_consensus_5785634_5786785. MetaNetX MNXR107675.
- H+ + Indolepyruvate => CO2 + Indoleacetaldehyde in the cytosol. 3-(indol-3-yl)pyruvate carboxy-lyase [(2-indol-3-yl)acetaldehyde-forming] (EC 4.1.1.43), encoded by gnl_DSMZ_unitig_0_quiver_consensus_2559706_2558714. KEGG R01974; MetaNetX MNXR100837.

Genes: gnl_DSMZ_unitig_0_quiver_consensus_1770582_1769404, gnl_DSMZ_unitig_0_quiver_consensus_2192522_2191335, gnl_DSMZ_unitig_0_quiver_consensus_2870166_2871335, gnl_DSMZ_unitig_0_quiver_consensus_5785634_5786785, gnl_DSMZ_unitig_0_quiver_consensus_2559706_2558714